Lactobacillus casei KL1-Liu (Tjmoutinho/Lactobacillus): Thiamine metabolism
Organism: Lacticaseibacillus casei
7 reactions and 8 genes.
The model file names no subsystems; reactions are grouped by the subsystem or pathway that their identifiers have in BiGG, VMH, KEGG or MetaCyc, so a group may be only a fragment of its pathway.

reaction | equation | compartment | EC | gene rule | PMID
rxn00440_c: ATP:thiamine diphosphotransferase | ATP + Thiamin ⇌ AMP + TPP + H+ | cytosol | 2.7.6.2 | 1582_._26_._peg_._575 | -
rxn00438_c: ATP:thiamin-phosphate phosphotransferase | ATP + H+ + Thiamine phosphate ⇌ ADP + TPP | cytosol | 2.7.4.16 | 1582_._26_._peg_._46 | -
rxn01537_c: Thiamin hydrolase | H2O + Thiamin → H+ + Toxopyrimidine + 4-Methyl-5--2-hydroxyethyl-thiazole | cytosol | 3.5.99.2 | 1582_._26_._peg_._2139 or 1582_._26_._peg_._2329 | -
rxn02484_c: ATP:4-amino-5-hydroxymethyl-2-methylpyrimidine 5-phosphotransferase | ATP + Toxopyrimidine ⇌ ADP + H+ + 4-Amino-5-phosphomethyl-2-methylpyrimidine | cytosol | 2.7.1.49 | 1582_._26_._peg_._1376 or 1582_._26_._peg_._2135 | -
rxn03108_c: ATP:4-amino-2-methyl-5-phosphomethylpyrimidine phosphotransferase | ATP + H+ + 4-Amino-5-phosphomethyl-2-methylpyrimidine ⇌ ADP + 4-Amino-2-methyl-5-diphosphomethylpyrimidine | cytosol | 2.7.4.7 | 1582_._26_._peg_._1376 or 1582_._26_._peg_._2135 | -
rxn02305_c: 2-methyl-4-amino-5-hydroxymethylpyrimidine-diphosphate:4-methyl-5-(2-phosphoethyl)-thiazole 2-methyl-4-aminopyridine-5-methenyltransferase | 4-Methyl-5--2-phosphoethyl-thiazole + 4-Amino-2-methyl-5-diphosphomethylpyrimidine ⇌ PPi + Thiamine phosphate | cytosol | 2.5.1.3 | 1582_._26_._peg_._2136 | -
rxn03075_c: ATP:4-methyl-5-(2-hydroxyethyl)-thiazole 2-phosphotransferase | ATP + 4-Methyl-5--2-hydroxyethyl-thiazole ⇌ ADP + H+ + 4-Methyl-5--2-phosphoethyl-thiazole | cytosol | 2.7.1.50 | 1582_._26_._peg_._2137 | -

Genes: 1582_._26_._peg_._2136, 1582_._26_._peg_._1376, 1582_._26_._peg_._2135, 1582_._26_._peg_._575, 1582_._26_._peg_._2139, 1582_._26_._peg_._2329, 1582_._26_._peg_._2137, 1582_._26_._peg_._46